Riboflavin metabolism in an organism or community that the file does not name
Subsystem of Eubacterium_SEED_model (itsamit/BovineGut), a genome-scale metabolic model of an organism or community that the file does not name. It holds 9 reactions and 5 genes.
The model file names no subsystems; reactions are grouped by the subsystem or pathway that their identifiers have in BiGG, VMH, KEGG or MetaCyc, so a group may be only a fragment of its pathway.

- D-Ribulose5-phosphate → Formate + H+ + 3-4-dihydroxy-2-butanone4-phosphate in the cytosol_0. D ribulose 5 phosphate formate lyase L 3 4 dihydroxybutan 2 one 4 phosphate forming (EC 4.1.99.12), encoded by (fig|6666666.1032887.peg.4036) and (fig|6666666.1032887.peg.4036).
- 4--1-D-Ribitylamino-5-aminouracil + 3-4-dihydroxy-2-butanone4-phosphate ⇌ 2 H2O + Phosphate + H+ + 6-7-Dimethyl-8--1-D-ribityllumazine in the cytosol_0. 5 amino 6 D ribitylaminouracil butanedionetransferase (EC 2.5.1.78), encoded by fig|6666666.1032887.peg.4037.
- H+ + 2 6-7-Dimethyl-8--1-D-ribityllumazine → Riboflavin + 4--1-D-Ribitylamino-5-aminouracil in the cytosol_0. 6 7 Dimethyl 8 1 D ribityllumazine 6 7 dimethyl 8 1 D ribityllumazine 2 3 butanediyltransferase (EC 2.5.1.9), encoded by fig|6666666.1032887.peg.4035.
- ATP + Riboflavin ⇌ ADP + FMN + H+ in the cytosol_0. ATP:riboflavin 5'-phosphotransferase (EC 2.7.1.26), encoded by (fig|6666666.1032887.peg.3353) and (fig|6666666.1032887.peg.3353).
- ATP + FMN → PPi + FAD in the cytosol_0. ATP:FMN adenylyltransferase (EC 2.7.7.2), encoded by (fig|6666666.1032887.peg.3353) and (fig|6666666.1032887.peg.3353).
- H2O + 5-Amino-6--5-phosphoribitylaminouracil ⇌ Phosphate + 4--1-D-Ribitylamino-5-aminouracil in the cytosol_0. pyrimidine phosphatase (EC 3.1.3.-, 3.1.3.104), no gene assigned.
- 3 H2O + GTP → PPi + Formate + 3 H+ + 2,5-Diamino-6-(5'-phosphoribosylamino)-4-pyrimidineone in the cytosol_0. GTP 7 8 8 9 dihydrolase diphosphate forming (EC 3.5.4.25), encoded by fig|6666666.1032887.peg.4036.
- H2O + H+ + 2,5-Diamino-6-(5'-phosphoribosylamino)-4-pyrimidineone → NH3 + 5-Amino-6--5-phosphoribosylaminouracil in the cytosol_0. 2 5 Diamino 6 hydroxy 4 5 phosphoribosylamino pyrimidine 2 aminohydrolase (EC 3.5.4.26), encoded by (fig|6666666.1032887.peg.4034) and (fig|6666666.1032887.peg.4034).
- NADP + 5-Amino-6--5-phosphoribitylaminouracil ⇌ NADPH + H+ + 5-Amino-6--5-phosphoribosylaminouracil in the cytosol_0. 5-amino-6-(5-phosphoribitylamino)uracil:NADP+ 1'-oxidoreductase (EC 1.1.1.193), encoded by fig|6666666.1032887.peg.4034 or fig|6666666.1032887.peg.4034.